One subsystem of AGORA2 Paenibacillus sp HW567, a genome-scale metabolic model of Paenibacillus sp HW567, version 2.01: 35 reactions and 23 genes.
Reactions are grouped by the subsystem they have in other AGORA2 strains.

1. (R)-2,3-Dihydroxy-3-methylpentanoate:NADP+ oxidoreductase, EC 1.1.1.86
   (R)-2,3-Dihydroxy-3-methylpentanoate + Nicotinamide adenine dinucleotide phosphate ⇌ (R)-3-Hydroxy-3-methyl-2-oxopentanoate + proton + Nicotinamide adenine dinucleotide phosphate - reduced  (cytoplasm)
   Genes: B212_RS0120045

2. (S)-2-Aceto-2-hydroxybutanoate isomerase, EC 1.1.1.86, 5.4.99.3
   (S)-2-Aceto-2-hydroxybutanoate ⇌ (R)-3-Hydroxy-3-methyl-2-oxopentanoate  (cytoplasm)
   Genes: B212_RS0120045

3. (S)-2-methylbutanoyl-CoA:enzyme N6-(dihydrolipoyl)lysine S-(2-methylbutanoyl)transferase, EC 2.3.1.168
   2-methylbutanoyl-CoA(4-) + dihydrolipoamide ⇌ S-(2-Methylbutanoyl)-dihydrolipoamide + Coenzyme A  (cytoplasm)
   Genes: B212_RS0106570

4. 3-methylbutanoyl-CoA:enzyme N6-(dihydrolipoyl)lysine, EC 2.3.1.168
   dihydrolipoamide + Isovaleryl-CoA ⇌ S-(2-Methylbutanoyl)-dihydrolipoamide + Coenzyme A  (cytoplasm)
   Genes: B212_RS0106570

5. LPAMMBT2, EC 1.2.4.4
   2-Methyl-1-hydroxybutyl-TPP + lipoamide ⇌ S-(2-Methylbutanoyl)-dihydrolipoamide + Thiamine diphosphate  (cytoplasm)
   Genes: B212_RS0106560 and B212_RS0106565

6. Branched-chain alpha-keto acid dehydrogenase, E1 component, beta subunit (EC 1.2.4.4)
   3-methyl-2-oxobutanoate + proton + Thiamine diphosphate → 2-Methyl-1-hydroxypropyl-TPP + Carbon dioxide  (cytoplasm)
   Genes: B212_RS0106565 and B212_RS0106560

7. LPAMMPT, EC 1.2.4.4
   2-Methyl-1-hydroxypropyl-TPP + lipoamide ⇌ S-(2-Methylpropanoyl)-dihydrolipoamide + Thiamine diphosphate  (cytoplasm)
   Genes: B212_RS0106565 and B212_RS0106560

8. 2-methylpropanoyl-coa[c]:enzyme N6-(dihydrolipoyl)lysine, EC 2.3.1.168
   dihydrolipoamide + isobutyryl-CoA(4-) ⇌ S-(2-Methylpropanoyl)-dihydrolipoamide + Coenzyme A  (cytoplasm)
   Genes: B212_RS0106570

9. 3 methyl 2 oxopentanoate decarboxylase, EC 1.2.4.4
   3-methyl-2-oxopentanoate + proton + Thiamine diphosphate → 2-Methyl-1-hydroxybutyl-TPP + Carbon dioxide  (cytoplasm)
   Genes: B212_RS0106560 and B212_RS0106565

10. 4-methyl-2-oxopentanoate decarboxylase, EC 1.2.4.4
   4-methyl-2-oxopentanoate + proton + Thiamine diphosphate → 3-Methyl-1-hydroxybutyl-TPP + Carbon dioxide  (cytoplasm)
   Genes: B212_RS0106565 and B212_RS0106560

11. LPAMMBT, EC 1.2.4.4
   3-Methyl-1-hydroxybutyl-TPP + lipoamide ⇌ S-(3-Methylbutanoyl)-dihydrolipoamide + Thiamine diphosphate  (cytoplasm)
   Genes: B212_RS0106565 and B212_RS0106560

12. (S)-2-Aceto-2-hydroxybutanoate pyruvate-lyase (carboxylating), EC 2.2.1.6
   2-Oxobutanoate + Hydroxy ethyl Thiamin diphosphate ⇌ (S)-2-Aceto-2-hydroxybutanoate + Thiamine diphosphate  (cytoplasm)
   Genes: B212_RS0120050 and (B212_RS0120055 or B212_RS0107500)

13. pyruvatethiamin diphosphate acetaldehydetransferase, EC 2.2.1.6
   proton + Pyruvate + Thiamine diphosphate → Carbon dioxide + Hydroxy ethyl Thiamin diphosphate  (cytoplasm)
   Genes: (B212_RS0120050 and (B212_RS0120055 or B212_RS0107500)) or (B212_RS0110725 and B212_RS0110730)

14. 2-Acetolactate pyruvate-lyase (carboxylating), EC 2.2.1.6
   (S)-2-Acetolactate + Thiamine diphosphate ⇌ Hydroxy ethyl Thiamin diphosphate + Pyruvate  (cytoplasm)
   Genes: B212_RS0120050 and (B212_RS0107500 or B212_RS0120055)

15. Lipoamide synthase, EC 1.2.4.1
   S-Acetyldihydrolipoamide + Thiamine diphosphate → Hydroxy ethyl Thiamin diphosphate + lipoamide  (cytoplasm)
   Genes: B212_RS0110725 and B212_RS0110730

16. (S)-2-methylbutanoyl-CoA:oxygen 2,3-oxidoreductase, EC 1.3.8.1
   2 2-methylbutanoyl-CoA(4-) + O2 → 2 2-methylcrotonoyl-CoA(4-) + 2 Water  (cytoplasm)
   Genes: B212_RS0119425

17. acyl-CoA dehydrogenase (Isobutiryl-CoA), EC 1.3.8.1
   2 isobutyryl-CoA(4-) + O2 → 2 2-Methylprop-2-enoyl-CoA + 2 Water  (cytoplasm)
   Genes: B212_RS0119425

18. dihydroxy-acid dehydratase (2,3-dihydroxy-3-methylbutanoate), EC 4.2.1.9
   (R)-2,3-Dihydroxy-3-methylbutanoate → 3-methyl-2-oxobutanoate + Water  (cytoplasm)
   Genes: B212_RS0118120 or B212_RS0105740

19. 3-methyl-2-oxobutanoate synthase, EC 2.3.3.13, 4.1.3.12
   3-Carboxy-3-hydroxy-4-methylpentanoate + Coenzyme A + proton ⇌ 3-methyl-2-oxobutanoate + Acetyl-CoA + Water  (cytoplasm)
   Genes: B212_RS0121785 or B212_RS0120040

20. Valine dehydrogenase (NAD+), EC 1.4.1.23
   Water + Nicotinamide adenine dinucleotide + L-valine ⇌ 3-methyl-2-oxobutanoate + proton + Nicotinamide adenine dinucleotide - reduced + Ammonium  (cytoplasm)
   Genes: B212_RS0122220

21. Valine Transaminase, EC 2.6.1.42, 2.6.1.6
   2-Oxoglutarate + L-valine ⇌ 3-methyl-2-oxobutanoate + L-glutamate  (cytoplasm)
   Genes: B212_RS0103565

22. Isoleucine Transaminase, EC 2.6.1.42
   2-Oxoglutarate + L-isoleucine ⇌ 3-methyl-2-oxopentanoate + L-glutamate  (cytoplasm)
   Genes: B212_RS0103565

23. Leucine Transaminase, EC 2.6.1.42, 2.6.1.6, 2.6.1.67
   2-Oxoglutarate + L-leucine ⇌ 4-methyl-2-oxopentanoate + L-glutamate  (cytoplasm)
   Genes: B212_RS0103565

24. Dihydroxy-acid dehydratase (2,3-dihydroxy-3-methylpentanoate), EC 4.2.1.9
   (R)-2,3-Dihydroxy-3-methylpentanoate → 3-methyl-2-oxopentanoate + Water  (cytoplasm)
   Genes: B212_RS0118120 or B212_RS0105740

25. 3 hydroxyisobutyrate dehydrogenase, EC 1.1.1.31
   3-hydroxy-2-methylpropanoate + Nicotinamide adenine dinucleotide → 2-methyl-3-oxopropanoate + proton + Nicotinamide adenine dinucleotide - reduced  (cytoplasm)
   Genes: B212_RS0120495 or B212_RS0107920

26. methylmalonate-semialdehyde dehydrogenase, EC 1.2.1.27
   2-methyl-3-oxopropanoate + Coenzyme A + Nicotinamide adenine dinucleotide → Carbon dioxide + Nicotinamide adenine dinucleotide - reduced + Propanoyl-CoA  (cytoplasm)
   Genes: B212_RS0126335 or B212_RS0129105

27. 3-isopropylmalate dehydrogenase (EC 1.1.1.85)
   3-Carboxy-2-hydroxy-4-methylpentanoate + Nicotinamide adenine dinucleotide ⇌ 3-Carboxy-4-methyl-2-oxopentanoate + proton + Nicotinamide adenine dinucleotide - reduced  (cytoplasm)
   Genes: B212_RS0119990

28. 3-isopropylmalate dehydratase, EC 4.2.1.33
   3-Carboxy-2-hydroxy-4-methylpentanoate ⇌ 2-Isopropylmaleate + Water  (cytoplasm)
   Genes: B212_RS0107980 or B212_RS0107975 or (B212_RS0107975 and B212_RS0107980)

29. 2-isopropylmalate hydratase, EC 4.2.1.33
   2-Isopropylmaleate + Water ⇌ 3-Carboxy-3-hydroxy-4-methylpentanoate  (cytoplasm)
   Genes: B212_RS0107980 or B212_RS0107975 or (B212_RS0107975 and B212_RS0107980)

30. ketol-acid reductoisomerase (2,3-dihydroxy-3-methylbutanoate), EC 1.1.1.86
   (R)-2,3-Dihydroxy-3-methylbutanoate + Nicotinamide adenine dinucleotide phosphate ⇌ (S)-2-Acetolactate + proton + Nicotinamide adenine dinucleotide phosphate - reduced  (cytoplasm)
   Genes: B212_RS0120045

31. (S)-2-Acetolactate isomerase, EC 5.4.99.3, 1.1.1.86
   (S)-2-Acetolactate ⇌ 2-Oxo-3-hydroxyisovalerate  (cytoplasm)
   Genes: B212_RS0120045

32. ketol-acid reductoisomerase (2,3-dihydroxy-3-methylbutanoate), EC 1.1.1.86
   (R)-2,3-Dihydroxy-3-methylbutanoate + Nicotinamide adenine dinucleotide phosphate ⇌ 2-Oxo-3-hydroxyisovalerate + proton + Nicotinamide adenine dinucleotide phosphate - reduced  (cytoplasm)
   Genes: B212_RS0120045

33. L-leucine:NAD+ oxidoreductase(deaminating) irreversible
   Water + L-leucine + Nicotinamide adenine dinucleotide → 4-methyl-2-oxopentanoate + proton + Nicotinamide adenine dinucleotide - reduced + Ammonium  (cytoplasm)
   Genes: B212_RS0122220

34. ile-L[c]:nad[c]+ oxidoreductase(deaminating) irreversible
   Water + L-isoleucine + Nicotinamide adenine dinucleotide → 3-methyl-2-oxopentanoate + proton + Nicotinamide adenine dinucleotide - reduced + Ammonium  (cytoplasm)
   Genes: B212_RS0122220

35. methylmalonate-semialdehyde dehydrogenase (malonic semialdehyde), EC 1.2.1.27
   Coenzyme A + 3-oxopropanoate + Nicotinamide adenine dinucleotide → Acetyl-CoA + Carbon dioxide + Nicotinamide adenine dinucleotide - reduced  (cytoplasm)
   Genes: B212_RS0129105 or B212_RS0126335

Genes: B212_RS0120045, B212_RS0106570, B212_RS0106565, B212_RS0106560, B212_RS0121785, B212_RS0120040, B212_RS0120050, B212_RS0120055, B212_RS0107500, B212_RS0110725, B212_RS0110730, B212_RS0119425, B212_RS0118120, B212_RS0105740, B212_RS0120495, B212_RS0107920, B212_RS0103565, B212_RS0119990, B212_RS0107980, B212_RS0107975, B212_RS0122220, B212_RS0126335, B212_RS0129105

Subsystem: Valine, leucine, and isoleucine metabolism